AGORA2 Staphylococcus aureus M0792: Urea cycle
Organism: Staphylococcus aureus M0792
6 reactions and 7 genes.

1. N-acetylglutamate synthase, EC 2.3.1.1
   Acetyl-CoA + L-glutamate → N-acetyl-L-glutamate(2-) + CoA + H+  (cytosol)
   Genes: 1213726.3.134_19_1.peg or 1213726.3.134_19_1.peg

2. Acetylornithine deacetylase, reversible, EC 3.5.1.14, 3.5.1.16
   N(2)-acetyl-L-ornithine + H2O ⇌ Acetate + Ornithine  (cytosol)
   Genes: 1213726.3.136.peg or 1213726.3.859_8.peg

3. ornithine carbamoyltransferase, EC 2.1.3.3
   Carbamoyl phosphate + Ornithine ⇌ L-citrulline + H+ + phosphate  (cytosol)
   Genes: 1213726.3.1090_21.peg or 1213726.3.2592_21.peg

4. N-acetyl-g-glutamyl-phosphate reductase, EC 1.2.1.38
   2-acetamido-5-oxopentanoate + NADP+ + phosphate ⇌ N-acetyl-L-gamma-glutamyl phosphate(3-) + H+ + NADPH  (cytosol)
   Genes: 1213726.3.133.peg

5. Arginase, EC 3.5.3.1
   L-arginine + H2O → Ornithine + Urea  (cytosol)
   Genes: B462_RS14930

6. Spermidine Synthase, EC 2.5.1.16
   S-Adenosylmethioninamine + Putrescine → 5-Methylthioadenosine + H+ + Spermidine  (cytosol)

Genes: 1213726.3.134_19_1.peg, 1213726.3.136.peg, 1213726.3.859_8.peg, 1213726.3.133.peg, B462_RS14930, 1213726.3.1090_21.peg, 1213726.3.2592_21.peg